One subsystem of 698958.3 (emmamglass/bacterialvaginosis_interactions), a genome-scale metabolic model of Gardnerella pickettii 00703Bmash: 3 reactions and 3 genes.
The model file names no subsystems; reactions are grouped by the subsystem or pathway that their identifiers have in BiGG, VMH, KEGG or MetaCyc, so a group may be only a fragment of its pathway.
The model names genes by KEGG entries, such as lagg:B0E33_10030. These are probably homologs, not this organism's own genes.

1. nitrosobenzene:NADP+ oxidoreductase, EC 1.7.1.-
   Nitrobenzol + NADPH + H+ <=> Nitrosobenzene + H2O + NADP  (cytosol)
   Genes: ag:AAK26512

2. hydroxylaminobenzene:NADP+ oxidoreductase, EC 1.7.1.-
   NADPH + H+ + Nitrosobenzene <=> N-Hydroxyarylamine + NADP  (cytosol)
   Genes: ag:AAK26512

3. Acylamide aminohydrolase, EC 3.5.1.4
   Benzamide + H2O => Benzoate + NH3  (cytosol)
   Genes: lagg:B0E33_10030 or vei:Veis_0353

Genes: ag:AAK26512, lagg:B0E33_10030, vei:Veis_0353

Subsystem: Aminobenzoate degradation